model_modified (SysBioChalmers/EnzymeConstrained_humanModels): Vitamin A metabolism
Organism: Homo sapiens
5 reactions and 4 genes.

1. Retinol Dehydrogenase (9-Cis, NADPH) (RDH2a), EC 1.1.1.105
   9-cis-retinol + NADP+ -> 9-cis-retinal + H+ + NADPH  (cytosol)
   Genes: RDH11 or RDH13 or RDH14
   Evidence: PMID 12226107, 12372410, 12435598, 1503811, 15258582, 15322982

2. RE1906 (RE1906C), EC 2.5.1.18
   9-cis-retinal + H+ + NADPH + O2 -> 4-OH-retinal + H2O + NADP+  (cytosol)
   Evidence: PMID 9647871

3. RE1905 (RE1905C), EC 2.5.1.18
   11-cis-retinal + H+ + NADPH + O2 -> 4-OH-9-cis-retinal + H2O + NADP+  (cytosol)
   Evidence: PMID 9647871

4. Retinol Acyltransferase (RETFA), EC 2.3.1.76
   retinol + R Total 2 Coenzyme A -> CoA + Fatty Acid Retinol  (cytosol)
   Evidence: PMID 1503811

5. Retinyl Ester Hydrolase (RETH)
   H2O + Fatty Acid Retinol -> H+ + retinol + R Total 2 Position  (cytosol)
   Genes: PNPLA4
   Evidence: PMID 1503811, 15955102

Genes: RDH11, RDH13, RDH14, PNPLA4